S-adenosyl-L-methionine cycle II in Akkermansia muciniphila
Subsystem of YL44 (AGStecher/OMM12-Resource), a genome-scale metabolic model of Akkermansia muciniphila. It holds 4 reactions and 3 genes.

- Homocysteine + 5-Methyltetrahydropteroyltri-L-glutamate → L-Methionine + Tetrahydropteroyltri-L-glutamate in the cytosol. 5-Methyltetrahydropteroyltri-L-glutamate:L-homocysteine S-methyltransferase (EC 2.1.1.14), encoded by QQR32709_1.
- H2O + ATP + L-Methionine → PPi + Phosphate + H+ + S-Adenosyl-L-methionine in the cytosol. ATP:L-methionine S-adenosyltransferase (EC 2.5.1.6, 2.4.2.13), encoded by QQR33207_1.
- 5-Methyltetrahydropteroyltri-L-glutamate + Selenohomocysteine ⇌ Tetrahydropteroyltri-L-glutamate + Selenomethionine in the cytosol. 5-methyltetrahydropteroyltri-L-glutamate:L-selenohomocysteine Se-methyltransferase (EC 2.1.1.14), encoded by QQR32709_1 or QQR34041_1.
- H2O + ATP + Selenomethionine → PPi + Phosphate + H+ + Se-Adenosylselenomethionine in the cytosol. ATP:L-selenomethione S-adenosyltransferase (EC 2.5.1.6, 2.4.2.13), encoded by QQR33207_1.

Genes: QQR33207_1, QQR32709_1, QQR34041_1